Pyrimidine metabolism in Fusicatenibacter saccharivorans
Subsystem of 1150298.0 (lanl/friendlyNets), a genome-scale metabolic model of Fusicatenibacter saccharivorans. It holds 51 reactions and 33 genes.
The model file names no subsystems; reactions are grouped by the subsystem or pathway that their identifiers have in BiGG, VMH, KEGG or MetaCyc, so a group may be only a fragment of its pathway.

- ATP + CMP + H+ ⇌ ADP + CDP in the cytosol. ATP:CMP phosphotransferase (EC 2.7.4.14, 2.7.4.25), encoded by WP_055221753.1 or WP_022462864.1 or WP_055218040.1 or WP_055219997.1 or WP_022461910.1.
- CDP + trdrd → H2O + dCDP + trdox in the cytosol. 2'-Deoxycytidine diphosphate:oxidized-thioredoxin 2'-oxidoreductase (EC 1.17.4.1), no gene assigned.
- dCMP + ATP + H+ ⇌ dCDP + ADP in the cytosol. ATP:dCMP phosphotransferase (EC 2.7.4.14, 2.7.4.25), encoded by WP_055221753.1 or WP_022462864.1 or WP_055218040.1 or WP_055219997.1 or WP_022461910.1.
- dCTP + Cytidine ⇌ CMP + H+ + dCDP in the cytosol. dCTP:cytidine 5'-phosphotransferase (EC 2.7.1.48), encoded by WP_022461751.1 or WP_055218888.1.
- Uridine + dCTP ⇌ H+ + UMP + dCDP in the cytosol. dCTP:uridine 5'-phosphotransferase (EC 2.7.1.48), encoded by WP_022461751.1 or WP_055218888.1.
- dATP + Uridine ⇌ dADP + H+ + UMP in the cytosol. dATP:uridine 5'-phosphotransferase (EC 2.7.1.48), encoded by WP_022461751.1 or WP_055218888.1.
- H2O + UMP → Phosphate + Uridine in the cytosol. Uridine 5'-monophosphate phosphohydrolase (EC 3.1.3.5), encoded by PGS38_RS10420 [WP_022462390.1].
- Uridine + TTP → H+ + UMP + dTDP in the cytosol. dTTP:uridine 5'-phosphotransferase (EC 2.7.1.48), encoded by WP_022461751.1 or WP_055218888.1.
- dGTP + Uridine ⇌ H+ + UMP + dGDP in the cytosol. dGTP:uridine 5'-phosphotransferase (EC 2.7.1.48), encoded by WP_022461751.1 or WP_055218888.1.
- ATP + H+ + UMP ⇌ ADP + UDP in the cytosol. ATP:UMP phosphotransferase (EC 2.7.4.14, 2.7.4.22, 2.7.4.4), encoded by WP_055218151.1.
- Uridine + dUTP ⇌ H+ + UMP + dUDP in the cytosol. dUTP:uridine 5'-phosphotransferase (EC 2.7.1.48), encoded by WP_022461751.1 or WP_055218888.1.
- ITP + Uridine ⇌ H+ + IDP + UMP in the cytosol. ITP:uridine 5'-phosphotransferase (EC 2.7.1.48), encoded by WP_022461751.1.
- ITP + Cytidine ⇌ IDP + CMP + H+ in the cytosol. ITP:cytidine 5'-phosphotransferase (EC 2.7.1.48), encoded by WP_022461751.1.
- dUTP + Cytidine ⇌ dUDP + CMP + H+ in the cytosol. dUTP:cytidine 5'-phosphotransferase (EC 2.7.1.48), encoded by WP_022461751.1 or WP_055218888.1.
- dGTP + Cytidine ⇌ CMP + H+ + dGDP in the cytosol. dGTP:cytidine 5'-phosphotransferase (EC 2.7.1.48), encoded by WP_022461751.1 or WP_055218888.1.
- UTP + Uridine → UDP + H+ + UMP in the cytosol. UTP:uridine 5'-phosphotransferase (EC 2.7.1.48), encoded by WP_022461751.1 or WP_055218888.1.
- Phosphate + Uridine ⇌ Uracil + Ribose 1-phosphate in the cytosol. Uridine:phosphate alpha-D-ribosyltransferase (EC 2.4.2.2, 2.4.2.3), encoded by udp [WP_055220432.1] or WP_055222010.1.
- Uracil + PRPP → PPi + H+ + UMP in the cytosol. UMP:diphosphate phospho-alpha-D-ribosyltransferase (EC 2.4.2.9), encoded by WP_022462095.1.
- Phosphate + Deoxyuridine ⇌ Uracil + deoxyribose-1-phosphate in the cytosol. deoxyuridine:orthophosphate 2-deoxy-D-ribosyltransferase (EC 2.4.2.1, 2.4.2.23, 2.4.2.3), encoded by WP_022461581.1.
- GTP + Uridine → GDP + H+ + UMP in the cytosol. GTP:uridine 5'-phosphotransferase (EC 2.7.1.48), encoded by WP_022461751.1.
- ATP + Uridine → ADP + H+ + UMP in the cytosol. ATP:uridine 5'-phosphotransferase (EC 2.7.1.48), encoded by WP_022461751.1.
- dATP + Cytidine ⇌ CMP + H+ + dADP in the cytosol. dATP:cytidine 5'-phosphotransferase (EC 2.7.1.48), encoded by WP_022461751.1 or WP_055218888.1.
- NADPH + H+ + trdox ⇌ NADP + trdrd in the cytosol. NADPH:oxidized-thioredoxin oxidoreductase (EC 1.6.4.5, 1.8.1.9), encoded by WP_055220217.1.
- trdrd + CTP → trdox + H2O + dCTP in the cytosol. 2'-Deoxyuridine 5'-triphosphate:oxydized-thioredoxin 2'-oxidoreductase (EC 1.17.4.2), encoded by WP_055219730.1 or WP_022461695.1.
- UTP + trdrd → H2O + dUTP + trdox in the cytosol. 2'-Deoxyuridine 5'-triphosphate:oxydized-thioredoxin 2'-oxidoreductase (EC 1.17.4.2), encoded by WP_055219730.1 or WP_022461695.1.
- H2O + dUTP → PPi + 2 H+ + dUMP in the cytosol. dUTP nucleotidohydrolase (EC 3.6.1.19, 3.6.1.23), encoded by WP_242842839.1 or WP_055221092.1 or WP_055221518.1.
- H2O + dUMP → Phosphate + Deoxyuridine in the cytosol. 2'-Deoxyuridine 5'-monophosphate phosphohydrolase (EC 3.1.3.5), encoded by PGS38_RS10420 [WP_022462390.1].
- Deoxyuridine + ATP → ADP + H+ + dUMP in the cytosol. ATP:deoxyuridine 5'-phosphotransferase (EC 2.7.1.21), encoded by WP_055221157.1.
- ATP + CDP → ADP + CTP in the cytosol. ATP:CDP phosphotransferase (EC 2.7.4.6), no gene assigned.
- H2O + dCMP → Deoxycytidine + Phosphate in the cytosol. 2'-Deoxycytidine 5'-monophosphate phosphohydrolase (EC 3.1.3.-, 3.1.3.5), encoded by PGS38_RS10420 [WP_022462390.1].
- H2O + H+ + Deoxycytidine → NH3 + Deoxyuridine in the cytosol. Deoxycytidine aminohydrolase (EC 3.5.4.14, 3.5.4.5), encoded by WP_055220687.1.
- H2O + H+ + dCMP → dUMP + NH3 in the cytosol. dCMP aminohydrolase (EC 3.5.4.12), encoded by PGS38_RS07500 [WP_022462096.1].
- S-Dihydroorotate + H2O ⇌ N-Carbamoyl-L-aspartate + H+ in the cytosol. (S)-Dihydroorotate amidohydrolase (EC 3.5.2.3), encoded by WP_022461997.1.
- H2O + CMP → Phosphate + Cytidine in the cytosol. Cytidine-5'-monophosphate phosphohydrolase (EC 3.1.3.5, 3.1.3.91), encoded by PGS38_RS10420 [WP_022462390.1].
- GTP + Cytidine → GDP + CMP + H+ in the cytosol. GTP:cytidine 5'-phosphotransferase (EC 2.7.1.-, 2.7.1.48), encoded by WP_022461751.1.
- TTP + Cytidine → CMP + H+ + dTDP in the cytosol. dTTP:cytidine 5'-phosphotransferase (EC 2.7.1.48), encoded by WP_022461751.1 or WP_055218888.1.
- ATP + Cytidine → ADP + CMP + H+ in the cytosol. ATP:cytidine 5'-phosphotransferase (EC 2.7.1.-, 2.7.1.213, 2.7.1.48), encoded by WP_022461751.1.
- UTP + Cytidine → UDP + CMP + H+ in the cytosol. UTP:cytidine 5'-phosphotransferase (EC 2.7.1.48), encoded by WP_022461751.1.
- H2O + H+ + Cytidine → NH3 + Uridine in the cytosol. Cytidine aminohydrolase (EC 3.5.4.5), encoded by WP_055220687.1.
- UppppU + H2O → UTP + H+ + UMP in the cytosol. P1,P4-bis(5'-uridyl)-tetraphosphate uridylohydrolase (EC 3.6.1.17), encoded by WP_055219131.1.
- H2O + ATP + L-Glutamine + UTP → ADP + Phosphate + L-Glutamate + CTP + 2 H+ in the cytosol. UTP:L-glutamine amido-ligase (ADP-forming) (EC 6.3.4.2), encoded by WP_022462358.1.
- ATP + NH3 + UTP → ADP + Phosphate + CTP + 2 H+ in the cytosol. UTP:ammonia ligase(ADP-forming) (EC 6.3.4.2), encoded by WP_022462358.1.
- H2O + 2 ATP + L-Glutamine + H2CO3 → 2 ADP + Phosphate + L-Glutamate + 2 H+ + Carbamoylphosphate in the cytosol. hydrogen-carbonate:L-glutamine amido-ligase (ADP-forming, carbamate-phosphorylating) (EC 6.3.5.5), encoded by WP_055219390.1 and WP_055219571.1.
- L-Aspartate + Carbamoylphosphate → Phosphate + H+ + N-Carbamoyl-L-aspartate in the cytosol. Carbamoyl-phosphate:L-aspartate carbamoyltransferase (EC 2.1.3.2), encoded by PGS38_RS10400 [WP_022462761.1] or pyrB [WP_022462762.1].
- NAD + S-Dihydroorotate ⇌ NADH + H+ + Orotate in the cytosol. (S)-dihydroorotate:NAD+ oxidoreductase (EC 1.3.1.14, 1.3.3.2), encoded by PGS38_RS14690 [WP_022461999.1] or PGS38_RS14695 [WP_022462000.1].
- Orotate + PRPP → PPi + H+ + Orotidylic acid in the cytosol. Orotidine-5'-phosphate:diphosphate phospho-alpha-D-ribosyl-transferase (EC 2.4.2.10), encoded by WP_022462007.1.
- Orotidylic acid + H+ → UMP + CO2 in the cytosol. orotidine-5'-phosphate carboxy-lyase (UMP-forming) (EC 4.1.1.23), encoded by pyrF [WP_022461998.1].
- ribose-5-phosphate + Cytosine → H2O + CMP in the cytosol. Cytidine-5'-monophosphate phosphoribohydrolase (EC 3.2.2.10), no gene assigned.
- ATP + UDP → ADP + UTP in the cytosol. ATP:UDP phosphotransferase (EC 2.7.4.6), no gene assigned.
- dTMP + H2O → Thymidine + Phosphate in the cytosol. Thymidylate 5'-phosphohydrolase (EC 3.1.3.35, 3.1.3.5), encoded by PGS38_RS10420 [WP_022462390.1].
- ATP + Thymidine → ADP + H+ + dTMP in the cytosol. ATP:thymidine 5'-phosphotransferase (EC 2.7.1.21), encoded by WP_055221157.1.

Genes: WP_055221753.1, WP_022462864.1, WP_055218040.1, WP_055219997.1, WP_022461910.1, WP_022461751.1, WP_055218888.1, PGS38_RS10420, WP_055219730.1, WP_022461695.1, pyrF, PGS38_RS07500, WP_022462007.1, WP_022461997.1, WP_055221157.1, WP_022462095.1, WP_022462358.1, PGS38_RS10400, pyrB, WP_055219131.1, WP_055219390.1, WP_055219571.1, udp, WP_055222010.1, PGS38_RS14690, PGS38_RS14695, WP_055220687.1, WP_055218151.1, WP_022461581.1, WP_242842839.1, WP_055221092.1, WP_055221518.1, WP_055220217.1